A KEGG organism pathway
Organism: Glutamicibacter arilaitensis (Prokaryotes > Bacteria > Actinomycetota > Glutamicibacter)
Derived from the reference map by orthology, which does not show that the pathway is active here.

Reaction sequence 1 (genes listed for only part of it)
Step 1: Palmitoyl-CoA => trans-Hexadec-2-enoyl-CoA. Palmitoyl-CoA + FAD <=> trans-Hexadec-2-enoyl-CoA + FADH2 (R01279, EC 1.3.3.6). Catalysed by acyl-CoA oxidase: aco (AARI_16120).
Step 2: trans-Hexadec-2-enoyl-CoA <=> (S)-3-Hydroxyhexadecanoyl-CoA. Reaction R04738. No gene is listed for this step.
Step 3: (S)-3-Hydroxyhexadecanoyl-CoA <=> 3-Oxopalmitoyl-CoA. Reaction R04737. No gene is listed for this step.
Step 4: 3-Oxopalmitoyl-CoA <=> Tetradecanoyl-CoA + Acetyl-CoA. Tetradecanoyl-CoA + Acetyl-CoA <=> CoA + 3-Oxopalmitoyl-CoA (R03991, EC 2.3.1.16). Catalysed by acetyl-CoA acyltransferase: fadA (AARI_19850), fadA (AARI_22130).
Step 5: Tetradecanoyl-CoA => trans-Tetradec-2-enoyl-CoA. Tetradecanoyl-CoA + FAD <=> trans-Tetradec-2-enoyl-CoA + FADH2 (R03990, EC 1.3.3.6). Catalysed by acyl-CoA oxidase: aco.
Step 6: trans-Tetradec-2-enoyl-CoA <=> (S)-3-Hydroxytetradecanoyl-CoA. Reaction R04740. No gene is listed for this step.
Step 7: (S)-3-Hydroxytetradecanoyl-CoA <=> 3-Oxotetradecanoyl-CoA. Reaction R04739. No gene is listed for this step.
Step 8: 3-Oxotetradecanoyl-CoA <=> Lauroyl-CoA + Acetyl-CoA. Lauroyl-CoA + Acetyl-CoA <=> CoA + 3-Oxotetradecanoyl-CoA (R03858, EC 2.3.1.16). Catalysed by acetyl-CoA acyltransferase: fadA.
Step 9: Lauroyl-CoA => 2-trans-Dodecenoyl-CoA. Lauroyl-CoA + FAD <=> 2-trans-Dodecenoyl-CoA + FADH2 (R03857, EC 1.3.3.6). Catalysed by acyl-CoA oxidase: aco.
Step 10: 2-trans-Dodecenoyl-CoA <=> (S)-3-Hydroxydodecanoyl-CoA. Reaction R04170. No gene is listed for this step.
Step 11: (S)-3-Hydroxydodecanoyl-CoA <=> 3-Oxododecanoyl-CoA. Reaction R04741. No gene is listed for this step.
Step 12: 3-Oxododecanoyl-CoA <=> Decanoyl-CoA + Acetyl-CoA. Decanoyl-CoA + Acetyl-CoA <=> CoA + 3-Oxododecanoyl-CoA (R04742, EC 2.3.1.16). Catalysed by acetyl-CoA acyltransferase: fadA.
Step 13: Decanoyl-CoA => trans-Dec-2-enoyl-CoA. Decanoyl-CoA + FAD <=> trans-Dec-2-enoyl-CoA + FADH2 (R04754, EC 1.3.3.6). Catalysed by acyl-CoA oxidase: aco.
Step 14: trans-Dec-2-enoyl-CoA <=> (S)-Hydroxydecanoyl-CoA. Reaction R04744. No gene is listed for this step.
Step 15: (S)-Hydroxydecanoyl-CoA <=> 3-Oxodecanoyl-CoA. Reaction R04743. No gene is listed for this step.
Step 16: 3-Oxodecanoyl-CoA <=> Octanoyl-CoA + Acetyl-CoA. Octanoyl-CoA + Acetyl-CoA <=> CoA + 3-Oxodecanoyl-CoA (R03778, EC 2.3.1.16). Catalysed by acetyl-CoA acyltransferase: fadA.
Step 17: Octanoyl-CoA => trans-Oct-2-enoyl-CoA. Octanoyl-CoA + FAD <=> trans-Oct-2-enoyl-CoA + FADH2 (R03777, EC 1.3.3.6). Catalysed by acyl-CoA oxidase: aco.
Step 18: trans-Oct-2-enoyl-CoA <=> (S)-3-Hydroxyoctanoyl-CoA. Reaction R04746. No gene is listed for this step.
Step 19: (S)-3-Hydroxyoctanoyl-CoA <=> 3-Oxooctanoyl-CoA. Reaction R04745. No gene is listed for this step.
Step 20: 3-Oxooctanoyl-CoA <=> Hexanoyl-CoA + Acetyl-CoA. Hexanoyl-CoA + Acetyl-CoA <=> CoA + 3-Oxooctanoyl-CoA (R04747, EC 2.3.1.16). Catalysed by acetyl-CoA acyltransferase: fadA.
Step 21: Hexanoyl-CoA => trans-Hex-2-enoyl-CoA. Hexanoyl-CoA + FAD <=> trans-Hex-2-enoyl-CoA + FADH2 (R04751, EC 1.3.3.6). Catalysed by acyl-CoA oxidase: aco.
Step 22: trans-Hex-2-enoyl-CoA <=> (S)-Hydroxyhexanoyl-CoA. Reaction R04749. No gene is listed for this step.
Step 23: (S)-Hydroxyhexanoyl-CoA <=> 3-Oxohexanoyl-CoA. Reaction R04748. No gene is listed for this step.
Step 24: 3-Oxohexanoyl-CoA <=> Butanoyl-CoA + Acetyl-CoA. Acetyl-CoA + Butanoyl-CoA <=> CoA + 3-Oxohexanoyl-CoA (R01177, EC 2.3.1.16, 2.3.1.9). Catalysed by acetyl-CoA C-acetyltransferase: AARI_16140, AARI_18750, AARI_28500; acetyl-CoA acyltransferase: fadA.
Step 25: Butanoyl-CoA <=> Crotonoyl-CoA. Butanoyl-CoA + FAD <=> FADH2 + Crotonoyl-CoA (R01175, EC 1.3.3.6). Catalysed by acyl-CoA oxidase: aco.
Step 26: Crotonoyl-CoA <=> (S)-3-Hydroxybutanoyl-CoA. Reaction R03026. No gene is listed for this step.
Step 27: (S)-3-Hydroxybutanoyl-CoA <=> Acetoacetyl-CoA. Reaction R01975. No gene is listed for this step.
Step 28: Acetoacetyl-CoA <=> Acetyl-CoA. 2 Acetyl-CoA <=> CoA + Acetoacetyl-CoA (R00238, EC 2.3.1.16, 2.3.1.9). Catalysed by acetyl-CoA C-acetyltransferase: AARI_16140, AARI_18750, AARI_28500; acetyl-CoA acyltransferase: fadA.

Reaction sequence 2 (genes listed for only part of it)
Step 1: Acetyl-CoA => Malonyl-CoA. ATP + Acetyl-CoA + HCO3- <=> ADP + Orthophosphate + Malonyl-CoA (R00742, EC 6.4.1.2). Catalysed by acetyl-CoA/propionyl-CoA/long-chain acyl-CoA carboxylase, biotin carboxylase, biotin carboxyl carrier protein: AARI_06380, AARI_08310.
Step 2: Malonyl-CoA => Malonyl-[acyl-carrier protein]. Malonyl-CoA + Acyl-carrier protein <=> CoA + Malonyl-[acyl-carrier protein] (R01626, EC 2.3.1.39). Catalysed by [acyl-carrier-protein] S-malonyltransferase: fabD (AARI_15300).
Step 3: From the substrate of step 1: Acetyl-CoA => Acetyl-[acyl-carrier protein]. Reaction R01624. No gene is listed for this step.
Step 4: Acetyl-[acyl-carrier protein] + Malonyl-[acyl-carrier protein] => Acetoacetyl-[acp]. Acetyl-[acyl-carrier protein] + Malonyl-[acyl-carrier protein] <=> Acetoacetyl-[acp] + CO2 + Acyl-carrier protein (R04355, EC 2.3.1.179). Catalysed by 3-oxoacyl-[acyl-carrier-protein] synthase II: AARI_15280.
* Alternative to steps 3-4: Acetyl-CoA + Malonyl-[acyl-carrier protein] => Acetoacetyl-[acp]. Acetyl-CoA + Malonyl-[acyl-carrier protein] <=> Acetoacetyl-[acp] + CoA + CO2 (R10707, EC 2.3.1.180). Catalysed by 3-oxoacyl-[acyl-carrier-protein] synthase III: fabH (AARI_28540).

Further reactions
* Acetoacetyl-[acp] => (3R)-3-Hydroxybutanoyl-[acyl-carrier protein]. (3R)-3-Hydroxybutanoyl-[acyl-carrier protein] + NADP+ <=> Acetoacetyl-[acp] + NADPH + H+ (R04533, EC 1.1.1.100). Catalysed by 3-oxoacyl-[acyl-carrier protein] reductase: fabG (AARI_02810), fabG (AARI_15930), AARI_16150.
* Butyryl-[acp] + Malonyl-[acyl-carrier protein] => 3-Oxohexanoyl-[acp]. Butyryl-[acp] + Malonyl-[acyl-carrier protein] <=> 3-Oxohexanoyl-[acp] + CO2 + Acyl-carrier protein (R04952, EC 2.3.1.179). Catalysed by 3-oxoacyl-[acyl-carrier-protein] synthase II: AARI_15280.
* 3-Oxohexanoyl-[acp] => (3R)-3-Hydroxyhexanoyl-[acyl-carrier protein]. (3R)-3-Hydroxyhexanoyl-[acyl-carrier protein] + NADP+ <=> 3-Oxohexanoyl-[acp] + NADPH + H+ (R04953, EC 1.1.1.100). Catalysed by 3-oxoacyl-[acyl-carrier protein] reductase: fabG, AARI_16150.
* Hexanoyl-[acp] + Malonyl-[acyl-carrier protein] => 3-Oxooctanoyl-[acp]. Hexanoyl-[acp] + Malonyl-[acyl-carrier protein] <=> 3-Oxooctanoyl-[acp] + CO2 + Acyl-carrier protein (R04957, EC 2.3.1.179). Catalysed by 3-oxoacyl-[acyl-carrier-protein] synthase II: AARI_15280.
* 3-Oxooctanoyl-[acp] => (3R)-3-Hydroxyoctanoyl-[acyl-carrier protein]. (3R)-3-Hydroxyoctanoyl-[acyl-carrier protein] + NADP+ <=> 3-Oxooctanoyl-[acp] + NADPH + H+ (R04536, EC 1.1.1.100). Catalysed by 3-oxoacyl-[acyl-carrier protein] reductase: fabG, AARI_16150.
* Octanoyl-[acp] + Malonyl-[acyl-carrier protein] => 3-Oxodecanoyl-[acp]. Octanoyl-[acp] + Malonyl-[acyl-carrier protein] <=> 3-Oxodecanoyl-[acp] + CO2 + Acyl-carrier protein (R04960, EC 2.3.1.179). Catalysed by 3-oxoacyl-[acyl-carrier-protein] synthase II: AARI_15280.
* 3-Oxodecanoyl-[acp] => (3R)-3-Hydroxydecanoyl-[acyl-carrier protein]. (3R)-3-Hydroxydecanoyl-[acyl-carrier protein] + NADP+ <=> 3-Oxodecanoyl-[acp] + NADPH (R04534, EC 1.1.1.100). Catalysed by 3-oxoacyl-[acyl-carrier protein] reductase: fabG, AARI_16150.
* Decanoyl-[acp] + Malonyl-[acyl-carrier protein] => 3-Oxododecanoyl-[acp]. Decanoyl-[acp] + Malonyl-[acyl-carrier protein] <=> 3-Oxododecanoyl-[acp] + CO2 + Acyl-carrier protein (R04963, EC 2.3.1.179). Catalysed by 3-oxoacyl-[acyl-carrier-protein] synthase II: AARI_15280.
* 3-Oxododecanoyl-[acp] => (3R)-3-Hydroxydodecanoyl-[acyl-carrier protein]. (3R)-3-Hydroxydodecanoyl-[acyl-carrier protein] + NADP+ <=> 3-Oxododecanoyl-[acp] + NADPH + H+ (R04964, EC 1.1.1.100). Catalysed by 3-oxoacyl-[acyl-carrier protein] reductase: fabG, AARI_16150.
* Dodecanoyl-[acyl-carrier protein] + Malonyl-[acyl-carrier protein] => 3-Oxotetradecanoyl-[acp]. Dodecanoyl-[acyl-carrier protein] + Malonyl-[acyl-carrier protein] <=> 3-Oxotetradecanoyl-[acp] + CO2 + Acyl-carrier protein (R04726, EC 2.3.1.179). Catalysed by 3-oxoacyl-[acyl-carrier-protein] synthase II: AARI_15280.
* 3-Oxotetradecanoyl-[acp] => (3R)-3-Hydroxytetradecanoyl-[acyl-carrier protein]. (3R)-3-Hydroxytetradecanoyl-[acyl-carrier protein] + NADP+ <=> 3-Oxotetradecanoyl-[acp] + NADPH + H+ (R04566, EC 1.1.1.100). Catalysed by 3-oxoacyl-[acyl-carrier protein] reductase: fabG, AARI_16150.
* Tetradecanoyl-[acp] + Malonyl-[acyl-carrier protein] => 3-Oxohexadecanoyl-[acp]. Tetradecanoyl-[acp] + Malonyl-[acyl-carrier protein] <=> 3-Oxohexadecanoyl-[acp] + CO2 + Acyl-carrier protein (R04968, EC 2.3.1.179). Catalysed by 3-oxoacyl-[acyl-carrier-protein] synthase II: AARI_15280.
* 3-Oxohexadecanoyl-[acp] => (3R)-3-Hydroxypalmitoyl-[acyl-carrier protein]. (3R)-3-Hydroxypalmitoyl-[acyl-carrier protein] + NADP+ <=> 3-Oxohexadecanoyl-[acp] + NADPH + H+ (R04543, EC 1.1.1.100). Catalysed by 3-oxoacyl-[acyl-carrier protein] reductase: fabG, AARI_16150.
* (6Z,9Z,12Z,15Z,18Z,21Z)-Tetracosahexaenoyl-CoA => (2E,6Z,9Z,12Z,15Z,18Z,21Z)-Tetracosaheptaenoyl-CoA. (6Z,9Z,12Z,15Z,18Z,21Z)-Tetracosahexaenoyl-CoA + Oxygen <=> (2E,6Z,9Z,12Z,15Z,18Z,21Z)-Tetracosaheptaenoyl-CoA + Hydrogen peroxide (R07934, EC 1.3.3.6). Catalysed by acyl-CoA oxidase: aco.
* (6Z,9Z,12Z,15Z,18Z)-Tetracosapentaenoyl-CoA => (2E,6Z,9Z,12Z,15Z,18Z)-Tetracosahexaenoyl-CoA. (6Z,9Z,12Z,15Z,18Z)-Tetracosapentaenoyl-CoA + Oxygen <=> (2E,6Z,9Z,12Z,15Z,18Z)-Tetracosahexaenoyl-CoA + Hydrogen peroxide (R07950, EC 1.3.3.6). Catalysed by acyl-CoA oxidase: aco.
* Hexadecanoic acid => Palmitoyl-CoA. ATP + Hexadecanoic acid + CoA <=> AMP + Palmitoyl-CoA + Diphosphate (R01280, EC 6.2.1.3). Catalysed by long-chain-fatty-acid---CoA ligase: AARI_07800, AARI_12010, AARI_28430, AARI_29000.
* Hexadecanoyl-[acp] => 3-Oxostearoyl-[acp]. Hexadecanoyl-[acp] + Malonyl-[acyl-carrier protein] <=> 3-Oxostearoyl-[acp] + Acyl-carrier protein + CO2 (R07762, EC 2.3.1.179). Catalysed by 3-oxoacyl-[acyl-carrier-protein] synthase II: AARI_15280.
* 3-Oxostearoyl-[acp] => (3R)-3-Hydroxyoctadecanoyl-[acyl-carrier protein]. 3-Oxostearoyl-[acp] + NADPH + H+ <=> (3R)-3-Hydroxyoctadecanoyl-[acyl-carrier protein] + NADP+ (R07763, EC 1.1.1.100). Catalysed by 3-oxoacyl-[acyl-carrier protein] reductase: fabG, AARI_16150.

This pathway is Fatty acid metabolism - Glutamicibacter arilaitensis.
KEGG pathway aai01212
Class: Pathway map

Modules complete in this genome
* beta-Oxidation, acyl-CoA synthesis (M00086)
